One subsystem of Fig3A_workspace (cristalzucsd/Achromobacter_xylosoxidans), a genome-scale metabolic model of Achromobacter: 13 reactions and 36 genes.

- ATP + H2O + Sulfate + GTP -> Phosphate + GDP + Diphosphate + Adenosine 5'-phosphosulfate in the cytosol. Sulfate adenyltransferase (EC 2.7.7.4), encoded by 222.273.peg.1591 and 222.273.peg.1592.
- ATP + Adenosine 5'-phosphosulfate -> H+ + ADP + 3'-Phosphoadenylyl sulfate in the cytosol. Adenylyl-sulfate kinase (EC 2.7.1.25), no gene assigned.
- 3'-Phosphoadenylyl sulfate + Reduced thioredoxin -> 2 H+ + Sulfite + Oxidized thioredoxin + Adenosine 3',5'-bisphosphate in the cytosol. Phosphoadenylyl-sulfate reductase (thioredoxin) (EC 1.8.4.8), encoded by 222.273.peg.1590 and 222.273.peg.2061 or 222.273.peg.3283.
- Adenosine 3',5'-bisphosphate + H2O -> Phosphate + AMP in the cytosol. 3',5'-bisphosphate nucleotidase (EC 3.1.3.7, 3.1.3.97), no gene assigned.
- 5 H+ + Sulfite + 3 NADPH -> Hydrogen sulfide + 3 NADP+ + 3 H2O in the cytosol. Sulfite reductase (NADPH2) (EC 1.8.1.2), encoded by 222.273.peg.5631.
- Hydrogen sulfide + O-Acetyl-L-serine -> Acetate + H+ + L-Cysteine in the cytosol. Cysteine synthase (EC 2.5.1.47, 2.5.1.65), encoded by 222.273.peg.1572.
- L-Cysteine + H2O -> Ammonium + Hydrogen sulfide + Pyruvate in the cytosol. Cysteine Desulfhydrase (EC 4.4.1.1, 4.4.1.28, 4.4.1.8), encoded by 222.273.peg.135 or 222.273.peg.2841 or 222.273.peg.2933 or 222.273.peg.6052.
- 2-Oxoglutarate + L-Cysteine -> L-Glutamate + Mercaptopyruvate in the cytosol. Cysteine transaminase (EC 2.6.1.1, 2.6.1.3), encoded by 222.273.peg.118 or 222.273.peg.646 or 222.273.peg.1143 or 222.273.peg.2332 or 222.273.peg.2736 or 222.273.peg.2835 or 222.273.peg.2836 or 222.273.peg.3388 or 222.273.peg.3394 or 222.273.peg.3846 or 222.273.peg.4120 or 222.273.peg.4244 or 222.273.peg.4564 or 222.273.peg.4565 or 222.273.peg.5722 or 222.273.peg.6063.
- Hydrogen cyanide + Mercaptopyruvate -> Thiocyanate + H+ + Pyruvate in the cytosol. 3-mercaptopyruvate sulfurtransferase (EC 2.8.1.2), encoded by 222.273.peg.1653.
- Glutaredoxin (reduced) + 3'-Phosphoadenylyl sulfate -> 2 H+ + Sulfite + Adenosine 3',5'-bisphosphate + Glutaredoxin (oxidized) in the cytosol. Phosphoadenylyl-sulfate reductase (glutaredoxin) (EC 1.8.4.8), encoded by (222.273.peg.1590 and 222.273.peg.5690) or (222.273.peg.5642 and 222.273.peg.1590).
- L-Serine + Acetyl-CoA <-> O-Acetyl-L-serine + CoA in the cytosol. Serine O-acetyltransferase (EC 2.3.1.30), encoded by 222.273.peg.4340.
- Cys Gly + H2O -> L-Cysteine + Glycine in the cytosol. Alanyl aminopeptidase (cys-gly) (EC 3.4.11.1, 3.4.11.2, 3.4.11.23), encoded by 222.273.peg.1422 or 222.273.peg.1740 or 222.273.peg.2643 or 222.273.peg.3501.
- D-Cysteine + H2O -> Ammonium + Hydrogen sulfide + Pyruvate in the cytosol. D-cysteine desulfhydrase (EC 4.4.1.15), encoded by 222.273.peg.1496.

Subsystem: Cysteine Metabolism